One subsystem of AGORA2 Clostridioides difficile M120, a genome-scale metabolic model of Clostridioides difficile M120, version 2.01: 38 reactions and 65 genes.

- H2O + Salicin 6-phosphate => 2-(Hydroxymethyl)phenol + D-Glucose 6-phosphate in the cytosol. 6-phospho-beta-glucosidase (EC 3.2.1.86), encoded by CDIFFM120_RS15520 or CDIFFM120_RS16415 or WP_076631609.1 or CDIFFM120_RS16555 or CDIFFM120_RS16495 or CDIFFM120_RS16265 or WP_009906294.1 or CDIFFM120_RS02375 or CDIFFM120_RS05055 or CDIFFM120_RS16270 or WP_003422463.1 or WP_003417330.1 or WP_003422692.1.
- D-Glucose 6-phosphate <=> beta-D-glucose 6-phosphate in the cytosol. alpha-D-Glucose 6-phosphate ketol-isomerase (EC 5.3.1.9), encoded by CDIFFM120_RS17345 or WP_003417164.1.
- beta-D-glucose 6-phosphate <=> D-Fructose 6-phosphate in the cytosol. beta-D-Glucose 6-phosphate ketol-isomerase (EC 5.3.1.9), encoded by CDIFFM120_RS17345 or WP_003417164.1.
- ATP + D-Fructose 6-phosphate => ADP + D-Fructose 1,6-bisphosphate + H+ in the cytosol. Phosphofructokinase (EC 2.7.1.11), encoded by 699035.5.3406_22.peg.
- D-Fructose 1,6-bisphosphate <=> Dihydroxyacetone phosphate + Glyceraldehyde 3-phosphate in the cytosol. Fructose-Bisphosphate Aldolase (EC 4.1.2.13), encoded by 699035.5.3172_5.peg or 699035.5.354_5.peg.
- Dihydroxyacetone phosphate <=> Glyceraldehyde 3-phosphate in the cytosol. Triose-Phosphate Isomerase (EC 5.3.1.1), encoded by 699035.5.3212_45.peg.
- Glyceraldehyde 3-phosphate + H2O + NADP+ => 3-Phospho-D-glycerate + 2 H+ + NADPH in the cytosol. glyceraldehyde-3-phosphate dehydrogenase (NADP+) irreversible, encoded by CDIFFM120_RS03905.
- 3-Phospho-D-glycerate + ATP <=> 3-Phospho-D-glyceroyl phosphate + ADP in the cytosol. Phosphoglycerate Kinase (EC 2.7.2.3), encoded by 699035.5.3213_30.peg.
- 3-Phospho-D-glyceroyl phosphate <=> 2,3-bisphosphonato-D-glycerate(5-) + H+ in the cytosol. Diphosphoglyceromutase (EC 5.4.2.4), encoded by CDIFFM120_RS15000 or CDIFFM120_RS08695.
- Glyceraldehyde 3-phosphate + NAD+ + phosphate <=> 3-Phospho-D-glyceroyl phosphate + H+ + NADH in the cytosol. Glyceraldehyde-3-Phosphate Dehydrogenase (EC 1.2.1.12, 1.2.1.59), encoded by 699035.5.1801_11.peg.
- Glyceraldehyde 3-phosphate + NADP+ + phosphate <=> 3-Phospho-D-glyceroyl phosphate + H+ + NADPH in the cytosol. D-Glyceraldehyde-3-phosphate:NADP+ oxidoreductase(phosphorylating) (EC 1.2.1.13, 1.2.1.59), encoded by 699035.5.645_12.peg.
- D-Glycerate 2-phosphate <=> 3-Phospho-D-glycerate in the cytosol. Phosphoglycerate Mutase (EC 5.4.2.1, 5.4.2.11, 5.4.2.12), no gene assigned.
- D-Fructose 1,6-bisphosphate + H2O => D-Fructose 6-phosphate + phosphate in the cytosol. Fructose-Bisphosphatase (EC 3.1.3.11), encoded by 699035.5.1173_9.peg.
- D-Fructose 6-phosphate + Diphosphate => D-Fructose 1,6-bisphosphate + H+ + phosphate in the cytosol. Pyrophosphate--fructose 6-phosphate 1-phosphotransferase, beta subunit (EC 2.7.1.90), encoded by 699035.5.3141_26.peg.
- D-Glucose 6-phosphate <=> D-Fructose 6-phosphate in the cytosol. Glucose-6-Phosphate Isomerase (EC 5.3.1.9), encoded by 699035.5.3332_27.peg.
- beta D-Glucose 1-phosphate <=> beta-D-glucose 6-phosphate in the cytosol. phosphoglucomutase (EC 5.4.2.2), encoded by (CDIFFM120_RS11955 or WP_029158141.1) or (CDIFFM120_RS11955 or WP_029158141.1).
- D-Glucose 1-phosphate <=> D-Glucose 6-phosphate in the cytosol. Phosphoglucomutase (EC 5.4.2.2, 5.4.2.5, 5.4.2.8), encoded by WP_003423133.1 or (CDIFFM120_RS11955 or WP_029158141.1).
- H2O + Salicin 6-phosphate => 2-(Hydroxymethyl)phenol + beta-D-glucose 6-phosphate in the cytosol. Salicin 6 phosphate glucohydrolase (EC 3.2.1.86), encoded by (CDIFFM120_RS16555 or WP_076631609.1 or CDIFFM120_RS16495 or CDIFFM120_RS16265 or CDIFFM120_RS16415 or CDIFFM120_RS15520 or WP_009906294.1 or CDIFFM120_RS02375 or WP_003422463.1 or CDIFFM120_RS16270 or CDIFFM120_RS05055 or WP_003417330.1 or WP_003422692.1) or (CDIFFM120_RS15520 or CDIFFM120_RS16415 or CDIFFM120_RS16265 or WP_076631609.1 or CDIFFM120_RS16495 or CDIFFM120_RS16555 or WP_009906294.1 or CDIFFM120_RS02375 or WP_003417330.1 or WP_003422692.1 or CDIFFM120_RS05055 or CDIFFM120_RS16270 or WP_003422463.1).
- Arbutin 6-phosphate + H2O => D-Glucose 6-phosphate + Hydroquinone in the cytosol. Arbutin 6-phosphate glucohydrolase (EC 3.2.1.86), encoded by CDIFFM120_RS15520 or CDIFFM120_RS16415 or CDIFFM120_RS16495 or WP_076631609.1 or CDIFFM120_RS16265 or CDIFFM120_RS16555 or WP_009906294.1 or CDIFFM120_RS02375 or WP_003417330.1 or WP_003422692.1 or CDIFFM120_RS05055 or WP_003422463.1 or CDIFFM120_RS16270.
- Arbutin 6-phosphate + H2O => beta-D-glucose 6-phosphate + Hydroquinone in the cytosol. Arbutin 6-phosphate glucohydrolase (EC 3.2.1.86), encoded by (CDIFFM120_RS16265 or WP_076631609.1 or CDIFFM120_RS16555 or CDIFFM120_RS16495 or CDIFFM120_RS15520 or CDIFFM120_RS16415 or CDIFFM120_RS02375 or WP_009906294.1 or WP_003422463.1 or CDIFFM120_RS16270 or CDIFFM120_RS05055 or WP_003417330.1 or WP_003422692.1) or (WP_003422463.1 or CDIFFM120_RS16270 or CDIFFM120_RS05055 or WP_003417330.1 or WP_003422692.1 or CDIFFM120_RS16555 or WP_076631609.1 or CDIFFM120_RS16495 or CDIFFM120_RS16265 or CDIFFM120_RS15520 or CDIFFM120_RS16415 or WP_009906294.1 or CDIFFM120_RS02375).
- alpha-D-Hexose 1-phosphate <=> alpha-D-Hexose 6-phosphate in the cytosol. alpha-D-Hexose 1-phosphate 1,6-phosphomutase, encoded by WP_029158141.1 or CDIFFM120_RS11955.
- Ethanol + NAD+ <=> Acetaldehyde + H+ + NADH in the cytosol. alcohol dehydrogenase (ethanol) (EC 1.1.1.1, 1.1.1.71), encoded by (CDIFFM120_RS15640 or CDIFFM120_RS02180 or CDIFFM120_RS15850 or CDIFFM120_RS12670 or CDIFFM120_RS02275 or WP_003423972.1 or CDIFFM120_RS16355 or WP_003422425.1) or (CDIFFM120_RS15640 or CDIFFM120_RS02275 or CDIFFM120_RS12670 or CDIFFM120_RS02180 or CDIFFM120_RS15850 or CDIFFM120_RS16355 or WP_003422425.1 or WP_003423972.1).
- Acetaldehyde + H2O + NAD+ => Acetate + 2 H+ + NADH in the cytosol. Aldehyde Dehydrogenase (Acetaldehyde, NAD) (EC 1.2.1.3, 1.2.1.5), encoded by WP_003423391.1 or CDIFFM120_RS12060.
- Acetate + ATP + CoA => Acetyl-CoA + AMP + Diphosphate in the cytosol. Acetyl Coenzyme A Synthetase (EC 6.2.1.1), no gene assigned.
- S-Acetyldihydrolipoamide + CoA <=> Acetyl-CoA + dihydrolipoamide in the cytosol. pyruvate dehydrogenase (dihydrolipoamide) reversible (EC 2.3.1.12), encoded by CDIFFM120_RS00640.
- dihydrolipoamide + NAD+ => H+ + lipoamide + NADH in the cytosol. pyruvate dehydrogenase (dihydrolipoamide dehydrogenase) (EC 1.8.1.4), encoded by CDIFFM120_RS04605 or CDIFFM120_RS00645 or CDIFFM120_RS15865.
- H+ + lipoamide + Pyruvate => S-Acetyldihydrolipoamide + CO2 in the cytosol. pyruvate dehydrogenase (lipoamide) (EC 1.2.4.1), no gene assigned.
- D-Glyceraldehyde + H2O + NAD+ => D-glycerate + 2 H+ + NADH in the cytosol. aldehyde dehydrogenase D glyceraldehyde NAD, encoded by CDIFFM120_RS12060 or WP_003423391.1.
- 6-Phospho-beta-D-glucosyl-(1,4)-D-glucose + H2O => D-Glucose 6-phosphate + D-glucose in the cytosol. 6-phospho-beta-glucosidase (EC 3.2.1.86), encoded by (WP_009906294.1 or CDIFFM120_RS02375 or CDIFFM120_RS15520 or CDIFFM120_RS16415 or CDIFFM120_RS16555 or WP_076631609.1 or CDIFFM120_RS16265 or CDIFFM120_RS16495 or CDIFFM120_RS05055 or WP_003422463.1 or CDIFFM120_RS16270 or WP_003422692.1 or WP_003417330.1) or (CDIFFM120_RS05055 or CDIFFM120_RS16270 or WP_003422463.1 or WP_003417330.1 or WP_003422692.1 or CDIFFM120_RS15520 or CDIFFM120_RS16415 or CDIFFM120_RS16495 or WP_076631609.1 or CDIFFM120_RS16265 or CDIFFM120_RS16555 or WP_009906294.1 or CDIFFM120_RS02375).
- ATP + D-glucose => ADP + D-Glucose 6-phosphate + H+ in the cytosol. Hexokinase (D-Glucose:ATP) (EC 2.7.1.1, 2.7.1.2), no gene assigned.
- D-Glycerate 2-phosphate <=> H2O + Phosphoenolpyruvate in the cytosol. Enolase (EC 4.2.1.11), encoded by 699035.5.3210_3.peg.
- ADP + H+ + Phosphoenolpyruvate => ATP + Pyruvate in the cytosol. Pyruvate Kinase (EC 2.7.1.40), encoded by 699035.5.3405_36.peg.
- L-lactate + NAD+ <=> H+ + NADH + Pyruvate in the cytosol. L-Lactate Dehydrogenase (EC 1.1.1.27), encoded by (WP_003424578.1 or CDIFFM120_RS11830) or (CDIFFM120_RS11830 or WP_003424578.1).
- ATP + phosphate + Pyruvate => AMP + H+ + Phosphoenolpyruvate + Diphosphate in the cytosol. Pyruvate,phosphate dikinase. (EC 2.7.9.1), encoded by WP_009904978.1 or CDIFFM120_RS13035 or WP_009905901.1.
- ATP + H2O + Pyruvate => AMP + 2 H+ + Phosphoenolpyruvate + phosphate in the cytosol. phosphoenolpyruvate synthase (EC 2.7.9.2), encoded by CDIFFM120_RS03915.
- ATP + D-Fructose 1-phosphate => ADP + D-Fructose 1,6-bisphosphate + H+ in the cytosol. fructose-1-phosphate kinase (EC 2.7.1.56), encoded by (CDIFFM120_RS12340 or WP_003421339.1 or WP_009906218.1 or WP_003423246.1) and CDIFFM120_RS18045.
- ATP + D-Glucose 1-phosphate + H+ => ADP alpha-D-glucoside(2-) + Diphosphate in the cytosol. glucose-1-phosphate adenylyltransferase (EC 2.7.7.27), encoded by (CDIFFM120_RS05425 or KNZ77_RS04735) and CDIFFM120_RS05430.
- ATP + D-Tagatose 6-phosphate => ADP + H+ + D-Tagatose 1,6-biphosphate in the cytosol. Phosphofructokinase (EC 2.7.1.11), encoded by (CDIFFM120_RS18045 and (CDIFFM120_RS12340 or WP_009906218.1 or WP_003423246.1 or WP_003421339.1)) or (WP_009906265.1 or WP_003416974.1 or CDIFFM120_RS17740) or WP_004453273.1.

Subsystem: Glycolysis/gluconeogenesis